One subsystem of KBase model GCF_000068585.1, a genome-scale metabolic model of Chlamydia trachomatis L2/434/Bu: 16 reactions and 9 genes.
The model file names no subsystems; reactions are grouped by the subsystem or pathway that their identifiers have in BiGG, VMH, KEGG or MetaCyc, so a group may be only a fragment of its pathway.

1. ATP:shikimate 3-phosphotransferase, EC 2.7.1.71
   ATP + Shikimate ⇌ ADP + H+ + 3-phosphoshikimate  (cytosol)
   Genes: CTL0621

2. Phosphoenolpyruvate:3-phosphoshikimate 5-O-(1-carboxyvinyl)-transferase, EC 2.5.1.19
   Phosphoenolpyruvate + 3-phosphoshikimate ⇌ Phosphate + 5-O--1-Carboxyvinyl-3-phosphoshikimate  (cytosol)
   Genes: CTL0620

3. 5-O-(1-Carboxyvinyl)-3-phosphoshikimate phosphate-lyase (chorismate-forming), EC 4.2.3.5
   5-O--1-Carboxyvinyl-3-phosphoshikimate → Phosphate + Chorismate  (cytosol)
   Genes: CTL0622

4. chorismate pyruvate-lyase (amino-accepting; anthranilate-forming), EC 4.1.3.27
   NH3 + Chorismate → H2O + Pyruvate + H+ + Anthranilate  (cytosol)

5. N-(5-Phospho-D-ribosyl)anthranilate:pyrophosphate phosphoribosyl-transferase, EC 2.4.2.18
   Anthranilate + PRPP → PPi + H+ + N-5-phosphoribosyl-anthranilate  (cytosol)

6. N-(5-Phospho-beta-D-ribosyl)anthranilate ketol-isomerase, EC 5.3.1.24
   N-5-phosphoribosyl-anthranilate ⇌ 1-(2-carboxyphenylamino)-1-deoxyribulose 5-phosphate  (cytosol)
   Genes: CTL0581

7. 1-(2-Carboxyphenylamino)-1-deoxy-D-ribulose-5-phosphate carboxy-lyase(cyclizing), EC 4.1.1.48
   H+ + 1-(2-carboxyphenylamino)-1-deoxyribulose 5-phosphate → H2O + CO2 + Indoleglycerol phosphate  (cytosol)

8. (1S,2R)-1-C-(indol-3-yl)glycerol 3-phosphate D-glyceraldehyde-3-phosphate-lyase, EC 4.1.2.8, 4.2.1.20
   Indoleglycerol phosphate ⇌ Glyceraldehyde3-phosphate + indol  (cytosol)
   Genes: CTL0424 and CTL0423

9. L-serine hydro-lyase (adding indole; L-tryptophan-forming), EC 4.2.1.122, 4.2.1.20
   L-Serine + indol → H2O + L-Tryptophan  (cytosol)
   Genes: CTL0424 and CTL0423

10. Chorismate pyruvatemutase, EC 5.4.99.5
   Chorismate → Prephenate  (cytosol)

11. Prephenate:NADP+ oxidoreductase(decarboxylating), EC 1.3.1.13
   NADP + Prephenate → NADPH + CO2 + p-hydroxyphenylpyruvate  (cytosol)

12. prephenate hydro-lyase (decarboxylating; phenylpyruvate-forming), EC 4.2.1.51, 4.2.1.91
   H+ + Prephenate → H2O + CO2 + Phenylpyruvate  (cytosol)

13. Shikimate:NADP+ 3-oxidoreductase, EC 1.1.1.25, 1.1.1.282
   NADP + Shikimate ⇌ NADPH + H+ + 3-Dehydroshikimate  (cytosol)
   Genes: CTL0624

14. Phosphoenolpyruvate:D-erythrose-4-phosphate C-(1-carboxyvinyl)transferase (phosphate hydrolysing, 2-carboxy-2-oxoethyl-forming), EC 2.5.1.54, 4.1.2.15
   H2O + Phosphoenolpyruvate + D-Erythrose4-phosphate → Phosphate + DAHP  (cytosol)
   Genes: CTL0637

15. 2-Dehydro-3-deoxy-D-arabino-heptonate 7-phosphate phosphate-lyase (cyclyzing), EC 4.2.3.4
   DAHP → Phosphate + 5-Dehydroquinate  (cytosol)
   Genes: CTL0623

16. 3-Dehydroquinate hydro-lyase, EC 4.2.1.10
   5-Dehydroquinate → H2O + 3-Dehydroshikimate  (cytosol)
   Genes: CTL0624

Subsystem: Phenylalanine, tyrosine and tryptophan biosynthesis